A KEGG organism pathway
Organism: Salmonella enterica subsp. enterica serovar Typhimurium SL1344 (Prokaryotes > Bacteria > Enterobacteria > Salmonella)
The steps and any description are KEGG's general ones. This genome's genes are matched to them by orthology.

Genes:
- tolC (SL1344_3160): outer membrane protein TolC precursor [K12340]
- ssaG (SL1344_1340): Type III secretion system apparatus [K03221]
- prgI (SL1344_2853): type III secretion system apparatus [K03221]
- ssaC (SL1344_1328): outer membrane secretory protein [K03219]
- ssaJ (SL1344_1343): Type III secretion system apparatus [K03222]
- ssaR (SL1344_1353): Type III secretion system protein [K03226]
- ssaS (SL1344_1354): Type III secretion system apparatus [K03227]
- ssaT (SL1344_1355): Type III secretion system apparatus [K03228]
- ssaU (SL1344_1356): Type III secretion system protein [K03229]
- ssaV (SL1344_1348): Type III secretion system apparatus [K03230]
- invA (SL1344_2875): secretory apparatus of type III secretion system [K03230]
- ssaN (SL1344_1349): Type III secretion ATP synthase [K03224; EC 7.4.2.8]
- ssaQ (SL1344_1352): Type III secretion system protein [K03225]
- spaO (SL1344_2870): surface presentation of antigens protein (associated with type III secretion and virulence) [K03225]
- pilQ (SL1344_P2_0090): pilus ATP-binding protein [K02454; EC 7.4.2.8]
- pilU (SL1344_P2_0086): prepilin peptidase [K02464; EC 3.4.23.43, 2.1.1.-]
- secD (SL1344_0402): protein-export membrane protein SecD [K03072]
- secF (SL1344_0403): protein-export membrane protein SecF [K03074]
- secE (SL1344_4086): preprotein translocase SecE subunit [K03073]
- secG (SL1344_3264): protein-export membrane protein [K03075]
- prlA (SL1344_3387): preprotein translocase subunit [K03076]
- yajC (SL1344_0401): hypothetical membrane protein [K03210]
- yidC (SL1344_3809): hypothetical membrane protein [K03217]
- secA (SL1344_0136): preprotein translocase SecA subunit [K03070; EC 7.4.2.8]
- yacA (SL1344_0135): conserved hypothetical protein [K13301]
- ftsY (SL1344_3536): cell division protein [K03110]
- secB (SL1344_3667): protein-export protein SecB [K03071]
- ffh (SL1344_2650): signal recognition particle protein [K03106; EC 3.6.5.4]
- tatA (SL1344_3927): sec-independent protein translocase protein [K03116]
- tatB (SL1344_3928): sec-independent protein translocase protein [K03117]
- tatC (SL1344_3929): sec-independent protein translocase protein [K03118]
- tatE (SL1344_0620): sec-independent protein translocase protein TatE [K03425]
- vgrS (SL1344_0284): Type VI secretion protein [K11904]
- sciK (SL1344_0271): conserved hypothetical protein (SPI-6 associated) [K11903]
- sciK1 (SL1344_0274): conserved hypothetical protein (SPI-6 associated) [K11903]
- SL1344_3105: conserved hypothetical protein [K11903]
- sciN (SL1344_0275): lipoprotein (SPI-6 associated) [K11906]
- sciS (SL1344_0280): probable IcmF-related integral membrane ATP-binding protein, virulence associated protein [K11891]
- sciP (SL1344_0277): hypothetical membrane protein (SPI-6 associated) [K11892]
- sciG (SL1344_0266): conserved hypothetical protein (SPI-6 associated) [K11907]

Name of this pathway: Bacterial secretion system - Salmonella enterica subsp. enterica serovar Typhimurium SL1344
KEGG pathway sey03070
Class: Environmental Information Processing > Membrane transport

Gram-negative bacteria secrete a wide range of proteins whose functions include biogenesis of organelles, such as pilli and flagella, nutrient acquisition, virulence, and efflux of drugs and other toxins. Six distinct secretion systems have been shown to mediate protein export through the inner and outer membranes of Gram-negative bacteria. These pathways are highly conserved throughout the Gram-negative bacterial species. In Gram-positive bacteria, secreted proteins are commonly translocated across the single membrane by the Sec pathway or the two-arginine (Tat) pathway.
